One subsystem of GCA_001025215.1 (dienerlab/2026_strain_course), a genome-scale metabolic model of an organism or community that the file does not name: 3 reactions and 1 gene.

reaction | equation | compartment | EC | gene rule | PMID
L-Arabinose aldose-ketose-isomerase | L-Arabinose <=> L-Ribulose | cytosol | 5.3.1.4 | AP012330_1_1551 | -
L-Arabinose aldose-ketose-isomerase | beta-L-Arabinose <=> L-Ribulose | cytosol | 5.3.1.4 | AP012330_1_1551 | -
L-Arabinose aldose-ketose-isomerase | alpha-L-Arabinose <=> L-Ribulose | cytosol | 5.3.1.4 | AP012330_1_1551 | -

Subsystem: L-arabinose degradation I